Lactobacillus ruminis CAG:367 (Tjmoutinho/Lactobacillus): Lysine biosynthesis
Organism: Ligilactobacillus ruminis CAG:367
7 reactions and 4 genes.
The model file names no subsystems; reactions are grouped by the subsystem or pathway that their identifiers have in BiGG, VMH, KEGG or MetaCyc, so a group may be only a fragment of its pathway.

1. N6-Acetyl-LL-2,6-diaminoheptanedioate amidohydrolase, EC 3.5.1.47
   H2O + N-acetyl-LL-2,6-diaminopimelate <=> Acetate + LL-2,6-Diaminopimelate  (cytosol)
   Genes: 1263085_._3_._peg_._655

2. LL-2,6-Diaminoheptanedioate 2-epimerase, EC 5.1.1.7
   LL-2,6-Diaminopimelate <=> meso-2,6-Diaminopimelate  (cytosol)
   Genes: 1263085_._3_._peg_._1078

3. meso-2,6-diaminoheptanedioate carboxy-lyase (L-lysine-forming), EC 4.1.1.20
   H+ + meso-2,6-Diaminopimelate <=> CO2 + L-Lysine  (cytosol)
   Genes: 1263085_._3_._peg_._1143

4. UDP-N-acetylmuramoyl-L-alanyl-D-glutamate:(L)-meso-2,6-diaminoheptanedioate gamma-ligase (ADP-forming), EC 6.3.2.13
   ATP + meso-2,6-Diaminopimelate + UDP-N-acetylmuramoyl-L-alanyl-D-glutamate => ADP + Phosphate + H+ + UDP-N-acetylmuramoyl-L-alanyl-D-gamma-glutamyl-meso-2-6-diaminopimelate  (cytosol)

5. UDP-N-acetylmuramoyl-L-alanyl-D-glutamyl-meso-2,6-diaminoheptanedioate:D-alanyl-D-alanine ligase(ADP-forming), EC 6.3.2.10, 6.3.2.15
   ATP + Ala-Ala + UDP-N-acetylmuramoyl-L-alanyl-D-gamma-glutamyl-meso-2-6-diaminopimelate => ADP + Phosphate + H+ + UDP-N-acetylmuramoyl-L-alanyl-D-glutamyl-6-carboxy-L-lysyl-D-alanyl- D-alanine  (cytosol)

6. rxn03012, EC 3.5.99.-
   L-2-Amino-6-oxopimelate => H2O + H+ + tetrahydrodipicolinate  (cytosol)

7. Acetyl-CoA:L-2,3,4,5-tetrahydrodipicolinate N2-acetyltransferase, EC 2.3.1.89
   H2O + Acetyl-CoA + tetrahydrodipicolinate <=> CoA + L-2-Acetamido-6-oxopimelate  (cytosol)
   Genes: 1263085_._3_._peg_._654